A KEGG organism pathway
Organism: Chlamydia trachomatis D/SotonD1 (Prokaryotes > Bacteria > Chlamydiota > Chlamydia)
Projected from a reference pathway through KEGG orthologs, so not all of it need apply to this organism.
Only part of this genome's gene assignments is listed here.

[Reactions]
Acetyl-CoA => Malonyl-CoA. ATP + Acetyl-CoA + HCO3- <=> ADP + Orthophosphate + Malonyl-CoA (R00742, EC 6.4.1.2). Catalysed by acetyl-CoA carboxylase, biotin carboxylase subunit: SOTOND1_00126; acetyl-CoA carboxylase carboxyl transferase subunit alpha: SOTOND1_00275; acetyl-CoA carboxylase carboxyl transferase subunit beta: SOTOND1_00304; acetyl-CoA carboxylase biotin carboxyl carrier protein: SOTOND1_00125.
Succinate <=> Fumarate. Quinone + Succinate <=> Hydroquinone + Fumarate (R02164, EC 1.3.5.1). Catalysed by succinate dehydrogenase flavoprotein subunit: SOTOND1_00627; succinate dehydrogenase iron-sulfur subunit: SOTOND1_00626; succinate dehydrogenase cytochrome b subunit: SOTOND1_00629.
Fumarate <=> (S)-Malate. (S)-Malate <=> Fumarate + H2O (R01082, EC 4.2.1.2). Catalysed by fumarate hydratase, class II: SOTOND1_00916.
Oxaloacetate => (S)-Malate. (S)-Malate + NAD+ <=> Oxaloacetate + NADH + H+ (R00342, EC 1.1.1.37). Catalysed by malate dehydrogenase: SOTOND1_00397.
Succinate => Succinyl-CoA. ATP + Succinate + CoA <=> ADP + Orthophosphate + Succinyl-CoA (R00405, EC 6.2.1.5). Catalysed by succinyl-CoA synthetase alpha subunit: SOTOND1_00881; succinyl-CoA synthetase beta subunit: SOTOND1_00880.
10-Formyltetrahydrofolate => 5,10-Methenyltetrahydrofolate. 5,10-Methenyltetrahydrofolate + H2O <=> 10-Formyltetrahydrofolate + H+ (R01655, EC 3.5.4.9). Catalysed by methylenetetrahydrofolate dehydrogenase (NADP+) / methenyltetrahydrofolate cyclohydrolase: SOTOND1_00082.
5,10-Methenyltetrahydrofolate => 5,10-Methylenetetrahydrofolate. 5,10-Methylenetetrahydrofolate + NADP+ <=> 5,10-Methenyltetrahydrofolate + NADPH (R01220, EC 1.5.1.5). Catalysed by methylenetetrahydrofolate dehydrogenase (NADP+) / methenyltetrahydrofolate cyclohydrolase: SOTOND1_00082.

Name of this pathway: Carbon fixation pathways in prokaryotes - Chlamydia trachomatis D/SotonD1
KEGG pathway ctrd00720
Class: Metabolism > Energy metabolism
